methyl tert-butyl ether degradation in Pseudomonas putida KT2440
Subsystem of RA7 (SystemsBioinformatics/pub-data), a genome-scale metabolic model of Pseudomonas putida KT2440. It holds 3 reactions and 5 genes.

- NAD+ + (S)-3-hydroxybutanoyl-CoA ⇌ acetoacetyl-CoA + NADH + H+ in the system. (S)-3-hydroxybutyryl-CoA dehydrogenase;hydroxybutyryl-coA dehydrogenase;(S)-3-hydroxybutanoyl-CoA dehydrogeanse (EC 1.1.1.35), encoded by PP_3755.
- 2 acetyl-CoA ⇌ acetoacetyl-CoA + CoA in the system. acetyl-CoA acetyltransferase;acetyl-CoA C-acetyltransferase;acetoacetyl-CoA beta-ketothiolase;acetoacetyl-CoA thiolase (EC 2.3.1.9), encoded by PP_2215 or PP_3754 or PP_4636.
- tert-butyl formate + H2O → tert-butyl alcohol + formate + H+ in the system. tert-butyl formate deformylase, encoded by PP_3812. PMID 23116604.